One subsystem of Gut microbiome atlas model msp_0027, a genome-scale metabolic model of Parabacteroides merdae (metagenomic species pangenome msp_0027): 12 reactions.
The model file names no subsystems; reactions are grouped by the subsystem or pathway that their identifiers have in BiGG, VMH, KEGG or MetaCyc, so a group may be only a fragment of its pathway.

reaction | equation | compartment | EC | gene rule | PMID
butyraldehyde:NAD+ oxidoreductase (CoA-acetylating) | NAD + CoA + Butanal => NADH + H+ + Butyryl-CoA | cytosol | 1.2.1.10, 1.2.1.57 | - | -
Butanoyl-CoA:orthophosphate butanoyltransferase | Phosphate + H+ + Butyryl-CoA <=> CoA + Butanoylphosphate | cytosol | 2.3.1.19 | - | -
4-Hydroxybutanoate:NAD+ oxidoreductase | NADH + H+ + 4-Oxobutanoate => NAD + 4-Hydroxybutanoate | cytosol | 1.1.1.61 | - | -
acetyl-CoA: 4-hydroxybutanoate CoA transferase | Acetyl-CoA + 4-Hydroxybutanoate <=> Acetate + 4-Hydroxybutyryl-CoA | cytosol | 2.8.3.- | - | -
(E)-Glutaconate CoA-transferase | Acetyl-CoA + 2-Hydroxyglutarate <=> Acetate + 2-Hydroxyglutaryl-CoA | cytosol | 2.8.3.12 | - | -
4-hydroxybutyryl-CoA dehydratase | 4-Hydroxybutyryl-CoA <=> H2O + 3-Butenoyl-CoA | cytosol | 4.2.1.120 | - | -
Vinylacetyl-CoA delta3-delta2-isomerase | 3-Butenoyl-CoA <=> Crotonyl-CoA | cytosol | 5.3.3.3 | - | -
Acetoin:NAD+ oxidoreductase | NADH + H+ + DTYL => NAD + ACTN | cytosol | 1.1.1.5, 1.1.1.4 | - | -
(S,S)-Butane-2,3-diol:NAD+ oxidoreductase | NADH + H+ + ACTN => NAD + (S,S)-2,3-Butanediol | cytosol | 1.1.1.76 | - | -
rxn02527 | NADH + H+ + Butanal => NAD + n-Butanol | cytosol | 1.1.1.- | - | -
rxn02528 | NADPH + H+ + Butanal <=> NADP + n-Butanol | cytosol | 1.1.1.- | - | -
3-Butyn-1-al:NAD+ oxidoreductase | H2O + NAD + 3-Butyn-1-al => NADH + 2 H+ + 3-Butynoate | cytosol | 1.2.1.3 | - | -

Subsystem: Butanoate metabolism